BiGGr 562_58371: Exchange and demand reactions
Organism: Escherichia coli (genome 562.58371)
337 reactions.

Boundary reactions, extracellular space, both ways: hydrogenphosphate; carbon dioxide; iron(3+); hydron; manganese(2+); iron(2+); D-glucopyranose; zinc(2+); magnesium(2+); cob(I)alamin(1-); calcium(2+); nickel(2+); copper(2+); selenate; cobalt(2+); water; molybdate; sulfate; ammonium; potassium(1+); sodium(1+); chloride; dioxygen; tungstate; selenite(2-).
Boundary reactions, extracellular space, leaves the system: L-methionine; L-methionine (S)-S-oxide; N-acetyl-D-glucosamine; cellobiose; (R)-carnitine; hypoxanthine; L-isoleucine zwitterion; choline; (S)-lactate; L-leucine zwitterion; D-gluconate; nitrate; L-ornithinium(1+); L-glutamine; L-proline; glycerol; D-mannopyranose; adenine; gamma-aminobutyric acid; acetate; 2-oxoglutarate(2-); L-alanine; L-argininium(1+); L-aspartate(1-); pyruvate; succinate(2-); thymidine; D-ribofuranose; L-tyrosine; cytidine; 2'-deoxycytidine; fumarate(2-); D-glucitol; L-glutamate(1-); guanine; biotinate; 1,4-butanediammonium; spermidine(3+); thymine; xanthosine; 1-(5-hydroxy-2-oxo-2,3-dihydroimidazol-4-yl)urea; uracil; L-valine zwitterion; 7H-xanthine; 2'-deoxyguanosine; aldehydo-L-arabinose; beta-D-fructofuranose; alpha-D-galactose; D-xylopyranose; 2'-deoxyuridine; formate; glycine; dihydrogen; L-lysinium(1+); L-serine; thiamine(1+); L-tryptophan zwitterion; 2'-deoxyinosine; FMN; glutathione disulfide(2-); trimethylamine N-oxide; acetaldehyde; melibiose; sucrose; alpha,alpha-trehalose; palmitoleate; (R)-lactate; myristoleate; hydrogen sulfide; glutathionate(1-); meso-2,6-diaminopimelic acid dizwitterion; N-acetyl-beta-neuraminate; adenosine 5'-monophosphate(2-); dihydroxyacetone; alpha-L-fucose; D-Methionine; L-tartrate(2-); taurine; Maltopentaose; D-glyceraldehyde; D-glucopyranuronate; NMN(-); carbamimidic acid; beta-D-fructofuranose 6-phosphate(2-); L-rhamnopyranose; tetradecanoate; glycolate; D-glucopyranose 6-phosphate(2-); 2-dehydro-3-deoxy-D-gluconate; S-methyl-L-methionine; galactarate(2-); L-idonate; 3H-indole; trans-3-coumarate; acetoacetate; N-acetyl-D-mannosamine; aldehydo-D-galacturonate; adenosine; inosine; sn-glycerol 3-phosphate(2-); butyrate; lactose; octadecanoate; nicotinate; 2'-deoxyadenosine; D-serine; alpha-D-glucosamine 6-phosphate(1-); cadaverine(2+); oleate; cyanate; D-galactonate; glycine betaine; sulfite; L-ascorbic acid; beta-alanine; agmatinium(2+); myo-inositol hexakisphosphate(12-); hydrogenphosphite; hexanoate; L-lyxopyranose; N-Acetylmuramate; decanoate; aldehydo-D-allose; octanoate; 4-(trimethylammonio)butanoate; L-xylulose; GDP(3-); GTP(4-); trimethylammonium; D-fructofuranuronate; Maltotriose; cobinamide; Aerobactin; Coprogen; methane; cobamamide; propionate; nitric oxide; Flavin adenine dinucleotide oxidized; methanol; Fe(III)dicitrate; Fe(III)hydroxamate; Ferrichrome; Fe-enterobactin; Generic ferrioxamine-Fe-III; 3'-AMP(2-); guanosine 3'-monophosphate(2-); 3'-UMP(2-); D-glycerate; (enterobacterial common antigen)x4 core oligosaccharide lipid A.
Boundary reactions, extracellular space, leaves the system: (R)-malate(2-); mercury(2+); ferroheme b(2-); methanesulfonate; 2',3'-cyclic AMP(1-); 2',3'-cyclic GMP(1-); 2',3'-cyclic UMP(1-); sulfonatoacetate; butane-1-sulfonate; ethanesulfonate; tyraminium; IMP(2-); Fe(III)hydoxamate, unloaded; 2,3-diaminopropionate; cadmium(2+); enterobactin; Ferrichrome minus Fe(III); L-cysteinylglycine zwitterion; N,N'-diacetylchitobiose; guanosine 5'-monophosphate(2-); hydrogen peroxide; uridine 5'-monophosphate(2-); pyridoxaminium(1+); fructosyllysine(1+); Phosphoethanolamine KDO(2)-lipid (A); Hepta-acylated core oligosaccharide lipid A (E. coli); ethanolaminium(1+); hexadecanoate; D-glucarate(2-); D-alanine; D-mannitol; maltose; (R)-pantothenate; L-asparagine; citrate(3-); (S)-malate(2-); nitrite; 2-ammonio-2-deoxy-D-glucopyranose; myo-inositol; L-phenylalanine zwitterion; L-threonine zwitterion; uridine; dodecanoate; D-ribofuranose 5-phosphate(2-); glycerol 2-phosphate(2-); Hepta-acylated KDO(2)-lipid (A); cytidine 5'-monophosphate(2-); Maltohexaose; cytosine; ethanol; glycerophosphatidylethanolamine; phenylacetaldehyde; L-histidine zwitterion; dimethyl sulfoxide; (S)-propane-1,2-diol; 3-phenylpropionate; N-acetyl-alpha-D-glucosamine 1-phosphate(2-); galactitol; 1-phosphonato-alpha-D-glucuronate(3-); O-phosphonato-L-threonine(2-); formaldehyde; pyridoxine; N-acetyl-alpha-D-galactosamine; sulfur dioxide; dimethyl sulfide; N-acetyl-alpha-D-galactosamine 1-phosphate(2-); hydrogen cyanide; O(4)-phosphonatotyrosine(2-); UDP-N-acetyl-alpha-D-glucosamine(2-); UDP-N-acetyl-alpha-D-galactosamine(2-); UDP-alpha-D-glucose(2-); UDP-alpha-D-galactose(2-); UDP-alpha-D-glucuronate(3-); 1,4-alpha-D-glucan; O-phosphonato-L-serine(2-); 5'-xanthylate(2-); 2'-deoxyadenosine 5'-monophosphate(2-); 2'-deoxyinosine 5'-phosphate(2-); isethionate; arsenite(3-); thiocyanate; Ferric 2,3-dihydroxybenzoylserine; Ferroxamine minus Fe(3); choline alfoscerate; sn-glycero-3-phosphoglycerol(1-); 1-(sn-glycero-3-O-phosphonato)-1D-myo-inositol; sn-glycero-3-phosphoserine(1-); 2-phenylethanaminium; 3,4-dihydroxyphenylacetaldehyde; L-cysteine zwitterion; guanosine; orotate; 2-(alpha-D-mannosyl)-D-glycerate; L-methionine (R)-S-oxide; 2'-deoxyguanosine 5'-monophosphate(2-); (4-hydroxyphenyl)acetaldehyde; 3-(3-hydroxyphenyl)propanoate; alpha-D-mannose 6-phosphate(2-); Thiosulfate; dinitrogen oxide; Maltotetraose; D-alanyl-D-alanine zwitterion; dTMP(2-); (R)-lipoic acid; pyridoxal; D-glucopyranose 1-phosphate(2-); L-prolinylglycine zwitterion; beta-D-galactose; dUMP(2-); (R)-propane-1,2-diol; superoxide; alpha-D-galactose 1-phosphate(2-); 2'-deoxycytosine 5'-monophosphate(2-); 2',3'-cyclic CMP(1-); 3'-CMP(2-); 7H-purine-2,6,8-triol; shikimate; Coprogen unloaded (no Fe(III)); silver(1+); D-cysteine zwitterion; O-acetyl-L-serine; copper(1+); aerobactinate(3-); dopaminium(1+); D-tartrate(2-); L-galactonate; L-homoserine; (S)-carnitine; L-alanine-D-glutamate-meso-2,6-diaminoheptanedioate-D-alanine; 5-dehydro-D-gluconate; L-alanine-D-glutamate-meso-2,6-diaminoheptanedioate; psicosyllysine(1+); N-Acetyl-D-glucosamine(anhydrous)N-Acetylmuramic acid; propanal; L-alanyl-D-glutamate(1-); S-methyl-5-thio-D-ribofuranose; L-alanyl-L-glutamate(1-); tetracycline zwitterion; minocycline zwitterion; hydroquinone O-beta-D-glucopyranoside; D-xylonate; (2R,4S)-2-methyltetrahydrofuran-2,3,3,4-tetrol; doxorubicin; 3-sulfopropanediol(1-); caesium(1+); Fusidic acid; methylphosphonate(1-); chloramphenicol; novobiocin; 2-deoxy-D-glucopyranose.
Boundary reactions, extracellular space, leaves the system: 6-sulfo-alpha-D-quinovose(1-); N-(4-aminobenzoyl)-L-glutamate; rifampicin; 1-O-methyl-Beta-D-glucuronate; (-)-quinic acid; 3-hydroxypropionate.
Boundary reactions, cytosol, leaves the system: S-adenosyl-4-methylthio-2-oxobutanoate; 5-deoxy-D-ribose; oxamate; ammonioacetaldehyde; p-cresol; (2R,4S)-2-methyltetrahydrofuran-2,3,3,4-tetrol.